Integrated stress response (ISR) signaling pathway - Brucella canis HSK A52141
KEGG pathway bsk04156
Organism: Brucella canis HSK A52141 (Prokaryotes > Bacteria > Alphaproteobacteria > Brucella)
The steps and any description are KEGG's general ones. This genome's genes are matched to them by orthology.
Class: Cellular Processes > Cell growth and death

Genes:
  BCA52141_3538: tRNA-Met [K14230]
  BCA52141_3553: tRNA-Met [K14230]
  BCA52141_3563: tRNA-Met [K14230]
  BCA52141_3603: tRNA-Met [K14230]
  BCA52141_3723: tRNA-Met [K14230]
  BCA52141_I1797: molecular chaperone DnaK [K04043]
  BCA52141_II0934: chaperonin GroEL [K04077; EC 5.6.1.7]
  BCA52141_I2020: Cation transport regulator-like protein 1 [K07232; EC 4.3.2.7]
